One subsystem of 1310.8 (emmamglass/Bacterial_Pathogens_GENRE_Database), a genome-scale metabolic model of Streptococcus sobrinus: 7 reactions and 5 genes.
The model file names no subsystems; reactions are grouped by the subsystem or pathway that their identifiers have in BiGG, VMH, KEGG or MetaCyc, so a group may be only a fragment of its pathway.
The model names genes by KEGG entries, such as ssob:DK181_09385. These are probably homologs, not this organism's own genes.

reaction | equation | compartment | EC | gene rule | PMID
butanal dehydrogenase | Butanal + NAD + CoA ⇌ NADH + H+ + Butyryl-CoA | cytosol | 1.2.1.10, 1.2.1.57, 1.2.1.87 | ssob:DK181_09385 | -
Butanoyl-Coa:Phosphate Butanoyltransferase | Butyryl-CoA + Phosphate ⇌ Butanoylphosphate + CoA | cytosol | 2.3.1.19 | cni:Calni_0776 | -
(S,S)-Butane-2,3-diol:NAD+ oxidoreductase | (S,S)-2,3-Butanediol + NAD ⇌ NADH + H+ + ACTN | cytosol | 1.1.1.76 | ssob:DK181_00555 or stc:str0909 | -
Acetoin:NAD+ oxidoreductase | ACTN + NAD ⇌ DTYL + NADH + H+ | cytosol | 1.1.1.-, 1.1.1.304, 1.1.1.5 | ssob:DK181_00555 or stc:str0909 | -
(R)-Acetoin:NAD+ oxidoreductase | (-)-acetoin + NAD ⇌ NADH + H+ + DTYL | cytosol | 1.1.1.303 | ssob:DK181_00555 or stc:str0909 | -
(R,R)-Butane-2,3-diol:NAD+ oxidoreductase | BDOH + NAD ⇌ NADH + H+ + ACTN | cytosol | 1.1.1.4 | ssob:DK181_00555 or stc:str0909 | -
(S)-2-Hydroxy-2-Methyl-3-Oxobutanoate Carboxy-Lyase | H+ + (2S)-2-hydroxy-2-methyl-3-oxobutanoate → CO2 + (-)-acetoin | cytosol | 4.1.1.5 | ssob:DK181_04295 | -

Genes: cni:Calni_0776, ssob:DK181_09385, ssob:DK181_00555, stc:str0909, ssob:DK181_04295

Subsystem: Butanoate metabolism